One subsystem of KBase model GCF_000193395.1, a genome-scale metabolic model of Prevotella denticola F0289: 13 reactions and 10 genes.
The model file names no subsystems; reactions are grouped by the subsystem or pathway that their identifiers have in BiGG, VMH, KEGG or MetaCyc, so a group may be only a fragment of its pathway.

1. chorismate:L-glutamine aminotransferase, EC 2.6.1.85
   L-Glutamine + Chorismate <-> L-Glutamate + ADC  (cytosol)
   Genes: HMPREF9137_RS05525 or HMPREF9137_RS05525 or HMPREF9137_RS02255

2. 7,8-dihydropteroate:L-glutamate ligase (ADP-forming), EC 6.3.2.12, 6.3.2.17
   ATP + L-Glutamate + Dihydropteroate -> ADP + Phosphate + H+ + Dihydrofolate  (cytosol)
   Genes: HMPREF9137_RS08710

3. Tetrahydrofolate:L-glutamate gamma-ligase (ADP-forming), EC 6.3.2.17
   ATP + L-Glutamate + Tetrahydrofolate -> ADP + Phosphate + H+ + THF-L-glutamate  (cytosol)
   Genes: HMPREF9137_RS08710

4. 4-amino-4-deoxychorismate pyruvate-lyase, EC 4.1.3.38
   ADC -> Pyruvate + H+ + ABEE  (cytosol)
   Genes: HMPREF9137_RS02260

5. 2-amino-4-hydroxy-6-hydroxymethyl-7,8-dihydropteridine-diphosphate:4-aminobenzoate 2-amino-4-hydroxydihydropteridine-6-methenyltransferase, EC 2.5.1.15
   ABEE + 2-Amino-4-hydroxy-6-hydroxymethyl-7-8-dihydropteridinediphosphate -> PPi + H+ + Dihydropteroate  (cytosol)
   Genes: HMPREF9137_RS01495

6. 2-amino-4-hydroxy-6-hydroxymethyl-7,8-dihydropteridine:4-aminobenzoate 2-amino-4-hydroxydihydropteridine-6-methenyltransferase, EC 2.5.1.15
   ABEE + 6-hydroxymethyl dihydropterin <-> H2O + Dihydropteroate  (cytosol)
   Genes: HMPREF9137_RS01495

7. GTP 8,9-hydrolase, EC 3.5.4.16
   H2O + GTP -> Formamidopyrimidine nucleoside triphosphate  (cytosol)
   Genes: HMPREF9137_RS04925

8. formamidopyrimidine nucleoside triphosphate amidohydrolase, EC 3.5.4.16
   H2O + Formamidopyrimidine nucleoside triphosphate <-> Formate + H+ + 2,5-Diaminopyrimidine nucleoside triphosphate  (cytosol)
   Genes: HMPREF9137_RS04925

9. 2,5-Diaminopyrimidine nucleoside triphosphate mutase, EC 3.5.4.16
   2,5-Diaminopyrimidine nucleoside triphosphate <-> 2,5-Diamino-6-(5'-triphosphoryl-3',4'-trihydroxy-2'-oxopentyl)- amino-4-oxopyrimidine  (cytosol)
   Genes: HMPREF9137_RS04925

10. 2-Amino-4-hydroxy-6-(erythro-1,2,3-trihydroxypropyl) dihydropteridine triphosphate hydrolase, EC 3.5.4.16
   2,5-Diamino-6-(5'-triphosphoryl-3',4'-trihydroxy-2'-oxopentyl)- amino-4-oxopyrimidine -> H2O + 7,8-Dihydroneopterin 3'-triphosphate  (cytosol)
   Genes: HMPREF9137_RS04925

11. 2-Amino-4-hydroxy-6-(erythro-1,2,3-trihydroxypropyl) dihydropteridine triphosphate phosphohydrolase (alkaline optimum), EC 3.1.3.1
   3 H2O + 7,8-Dihydroneopterin 3'-triphosphate -> 3 Phosphate + 3 H+ + Dihydroneopterin  (cytosol)
   Genes: HMPREF9137_RS05665

12. 2-amino-4-hydroxy-6-(D-erythro-1,2,3-trihydroxypropyl)-7,8-dihydropteridine glycolaldehyde-lyase, EC 4.1.2.25
   Dihydroneopterin <-> Glycolaldehyde + 6-hydroxymethyl dihydropterin  (cytosol)
   Genes: HMPREF9137_RS11660

13. ATP:2-amino-4-hydroxy-6-hydroxymethyl-7,8-dihydropteridine 6'-pyrophosphotransferase, EC 2.7.6.3
   ATP + 6-hydroxymethyl dihydropterin <-> AMP + H+ + 2-Amino-4-hydroxy-6-hydroxymethyl-7-8-dihydropteridinediphosphate  (cytosol)
   Genes: HMPREF9137_RS06505 and HMPREF9137_RS05050

Genes: HMPREF9137_RS01495, HMPREF9137_RS11660, HMPREF9137_RS04925, HMPREF9137_RS06505, HMPREF9137_RS05050, HMPREF9137_RS05665, HMPREF9137_RS02260, HMPREF9137_RS05525, HMPREF9137_RS02255, HMPREF9137_RS08710

Subsystem: Folate biosynthesis